Pantothenate and CoA biosynthesis in Staphylococcus epidermidis (strain ATCC 35984 / RP62A)
Subsystem of Path2Models BMID000000141204, a genome-scale metabolic model of Staphylococcus epidermidis (strain ATCC 35984 / RP62A). It holds 20 reactions and 33 genes.
The model assigns no subsystems; reactions are grouped by the KEGG pathway of their KEGG reaction, so a group may be only a fragment of its pathway. Arrows are two-way because the pipeline did not curate directions.

1. pyruvate:pyruvate acetaldehydetransferase (decarboxylating), EC 2.2.1.6, 4.1.3.18
   H(+) + 2 pyruvate ⇌ CO(2) + 2-acetyllactate  (intracellular)
   Genes: SERP1666 or SERP1667 or SERP2155 or MetaCyc_GJJB_1731_MONOMER or MetaCyc_GJJB_1730_MONOMER or MetaCyc_GJJB_2232_MONOMER

2. 2,3-Dihydroxy-3-methylbutanoate:NADP+ oxidoreductase (isomerizing), EC 1.1.1.86
   H(+) + 2-acetyllactate + NADPH ⇌ NADP(+) + 2,3-dihydroxy-3-methylbutanoate  (intracellular)
   Genes: SERP1668 or MetaCyc_GJJB_1732_MONOMER

3. 2,3-Dihydroxy-3-methylbutanoate hydro-lyase, EC 4.2.1.9
   2,3-dihydroxy-3-methylbutanoate ⇌ H2O + 3-methyl-2-oxobutanoate  (intracellular)
   Genes: SERP1665 or MetaCyc_GJJB_1729_MONOMER

4. L-Valine:2-oxoglutarate aminotransferase, EC 2.6.1.42, 2.6.1.6
   3-methyl-2-oxobutanoate + L-glutamate ⇌ L-valine zwitterion + 2-oxoglutarate  (intracellular)
   Genes: SERP0195 or MetaCyc_GJJB_215_MONOMER

5. 5,10-Methylenetetrahydrofolate:3-methyl-2-oxobutanoate hydroxymethyltransferase, EC 2.1.2.11
   (6R)-5,10-methylenetetrahydrofolate + H2O + 3-methyl-2-oxobutanoate ⇌ (6S)-5,6,7,8-tetrahydrofolate + 2-dehydropantoate  (intracellular)
   Genes: SERP2152 or MetaCyc_GJJB_2229_MONOMER

6. (R)-Pantoate:NADP+ 2-oxidoreductase, EC 1.1.1.169
   H(+) + NADPH + 2-dehydropantoate ⇌ NADP(+) + (R)-pantoate  (intracellular)
   Genes: SERP2022 or SERP2153 or MetaCyc_GJJB_2099_MONOMER or MetaCyc_GJJB_2230_MONOMER

7. (R)-Pantoate:beta-alanine ligase (AMP-forming), EC 6.3.2.1
   H(+) + diphosphate(3-) + AMP + (R)-pantothenate ⇌ beta-alanine zwitterion + ATP + (R)-pantoate  (intracellular)
   Genes: SERP2151 or MetaCyc_GJJB_2228_MONOMER

8. L-aspartate 1-carboxy-lyase (beta-alanine-forming), EC 4.1.1.11, 4.1.1.15
   H(+) + L-aspartate(1-) ⇌ CO(2) + beta-alanine zwitterion  (intracellular)
   Genes: SERP2150 or MetaCyc_GJJB_2227_MONOMER

9. Pantothenate amidohydrolase, EC 3.5.1.22
   H2O + (R)-pantothenate ⇌ beta-alanine zwitterion + (R)-pantoate  (intracellular)
   Genes: SERP2151

10. N-[(R)-4'-Phosphopantothenoyl]-L-cysteine carboxy-lyase, EC 4.1.1.36
   H(+) + N-[(R)-4-phosphonatopantothenoyl]-L-cysteinate ⇌ CO(2) + D-pantetheine 4'-phosphate  (intracellular)
   Genes: SERP0778 or MetaCyc_GJJB_804_MONOMER

11. ATP:pantothenate 4'-phosphotransferase, EC 2.7.1.33, 2.7.1.34
   H(+) + D-pantetheine 4'-phosphate + ADP ⇌ pantetheine + ATP  (intracellular)
   Genes: SERP1737

12. ATP:pantetheine-4'-phosphate adenylyltransferase, EC 2.7.7.3
   H(+) + ATP + D-pantetheine 4'-phosphate ⇌ diphosphate(3-) + 3'-dephospho-CoA(2-)  (intracellular)
   Genes: SERP0715 or MetaCyc_GJJB_740_MONOMER

13. ATP:dephospho-CoA 3'-phosphotransferase, EC 2.7.1.24
   H(+) + CoA + ADP ⇌ ATP + 3'-dephospho-CoA(2-)  (intracellular)
   Genes: SERP1252 or MetaCyc_GJJB_1279_MONOMER

14. Dephospho-CoA nucleotidohydrolase, EC 3.6.1.9
   H2O + 3'-dephospho-CoA(2-) ⇌ 2 H(+) + AMP + D-pantetheine 4'-phosphate  (intracellular)
   Genes: SERP0715

15. [Acyl-carrier-protein] 4'-pantetheine-phosphohydrolase, EC 3.1.4.14
   H2O + holo-[acyl-carrier protein] ⇌ apo-[acyl-carrier protein] + D-pantetheine 4'-phosphate  (intracellular)

16. CoA:apo-[acyl-carrier-protein] pantetheinephosphotransferase, EC 2.7.8.-, 2.7.8.7
   CoA + apo-[acyl-carrier protein] ⇌ adenosine 3',5'-bisphosphate + holo-[acyl-carrier protein]  (intracellular)
   Genes: SERP1684 or MetaCyc_GJJB_2415_MONOMER or MetaCyc_GJJB_1753_MONOMER

17. (R)-4'-Phosphopantothenate:L-cysteine ligase, EC 6.3.2.5
   H(+) + diphosphate(3-) + AMP + N-[(R)-4-phosphonatopantothenoyl]-L-cysteinate ⇌ ATP + (R)-4'-phosphopantothenate + L-cysteine zwitterion  (intracellular)
   Genes: SERP0778

18. (R)-4'-Phosphopantothenate:L-cysteine ligase, EC 6.3.2.5
   (R)-4'-phosphopantothenate + L-cysteine zwitterion + CTP(3-) ⇌ H(+) + diphosphate(3-) + CMP + N-[(R)-4-phosphonatopantothenoyl]-L-cysteinate  (intracellular)
   Genes: SERP0778 or MetaCyc_GJJB_804_MONOMER

19. ATP:pantothenate 4'-phosphotransferase, EC 2.7.1.33
   H(+) + N-[(R)-4-phosphonatopantothenoyl]-L-cysteinate + ADP ⇌ ATP + N-[(R)-pantothenoyl]-L-cysteinate  (intracellular)
   Genes: SERP1737

20. ATP:pantothenate 4'-phosphotransferase, EC 2.7.1.33
   H(+) + (R)-4'-phosphopantothenate + ADP ⇌ ATP + (R)-pantothenate  (intracellular)
   Genes: SERP1737 or MetaCyc_GJJB_1806_MONOMER